Selenoamino acid metabolism in an organism or community that the file does not name
Subsystem of SRR9222326.asm1 (Gibbons-Lab/2021_microbiome_course_data), a genome-scale metabolic model of an organism or community that the file does not name. It holds 6 reactions and 6 genes.
The model file names no subsystems; reactions are grouped by the subsystem or pathway that their identifiers have in BiGG, VMH, KEGG or MetaCyc, so a group may be only a fragment of its pathway.

reaction | equation | compartment | EC | gene rule | PMID
SEAHCYSHYD: Se-Adenosylselenohomocysteine hydrolase | H2O + Se-Adenosylselenohomocysteine -> Adenosine + Selenohomocysteine | cytosol | 3.3.1.1 | k141_124_80 | -
SEAHCYSHYD_1: Se-Adenosylselenohomocysteine hydrolase | H2O + Se-Adenosylselenohomocysteine <-> Adenosine + Selenohomocysteine | cytosol | 3.3.1.1 | k141_124_80 | -
SELADT: Selenate adenylyltransferase | ATP + H+ + Selenate -> Adenylylselenate + Diphosphate | cytosol | 2.7.7.4 | k141_87_43 or (k141_87_41 and k141_87_42) | -
ADSELK: Adenylyl-selenate kinase | Adenylylselenate + ATP -> 3'-Phosphoadenylylselenate + ADP + H+ | cytosol | 2.7.1.25 | k141_87_43 or (k141_87_41 and k141_87_42) | -
ACSERL: O3-Acetyl-L-serine acetate-lyase (adding hydrogen sulfide), cytosol | O-Acetyl-L-serine + Selenide -> Acetate + Selenocysteine | cytosol | 2.5.1.47 | k141_161_139 | -
SELCYSLY3: Selenocysteine lyase (nadph) | NADPH + Selenocysteine -> L-Alanine + NADP+ + Selenide | cytosol | - | k141_55_76 | -

Genes: k141_161_139, k141_87_43, k141_87_41, k141_87_42, k141_124_80, k141_55_76